Reactions with no subsystem in Saccharomyces cerevisiae S288C (part 76 of 84)
Subsystem of RBA model of The Consensus Genome-Scale Metabolic Model of Yeast (SchubertP/DeleteriousGenes), a genome-scale metabolic model of Saccharomyces cerevisiae S288C. It holds 5178 reactions and 1384 genes.

reaction | equation | compartment | EC | gene rule | PMID
PROD_YPL095C: production reaction for YPL095C (µmol) | 0.027 Ala-tRNA(Ala) [cytoplasm] + 0.912 GTP [cytoplasm] + 1.824 H2O [cytoplasm] + 0.006 Cys-tRNA(Cys) [cytoplasm] + 0.021 Asp-tRNA(Asp) [cytoplasm] + 0.03 Glu-tRNA(Glu) [cytoplasm] + 0.026 Phe-tRNA(Phe) [cytoplasm] + 0.03 Gly-tRNA(Gly) [cytoplasm] + 0.016 His-tRNA(His) [cytoplasm] + 0.014 Ile-tRNA(Ile) [cytoplasm] + 0.03 Lys-tRNA(Lys) [cytoplasm] + 0.048 Leu-tRNA(Leu) [cytoplasm] + 0.005 Met-tRNA(Met) [cytoplasm] + 0.025 Asn-tRNA(Asn) [cytoplasm] + 0.023 Pro-tRNA(Pro) [cytoplasm] + 0.012 Gln-tRNA(Gln) [cytoplasm] + 0.021 Arg-tRNA(Arg) [cytoplasm] + 0.031 Ser-tRNA(Ser) [cytoplasm] + 0.034 Thr-tRNA(Thr) [cytoplasm] + 0.03 Val-tRNA(Val) [cytoplasm] + 0.009 Trp-tRNA(Trp) [cytoplasm] + 0.018 Tyr-tRNA(Tyr) [cytoplasm] + 0.912 ATP [cytoplasm] + 0.456 ATP [mitochondrion] + 0.456 H2O [mitochondrion] → 0.027 tRNA(Ala) [cytoplasm] + 0.912 GDP [cytoplasm] + 1.824 phosphate [cytoplasm] + 2.28 H+ [cytoplasm] + 0.006 tRNA(Cys) [cytoplasm] + 0.021 tRNA(Asp) [cytoplasm] + 0.03 tRNA(Glu) [cytoplasm] + 0.026 tRNA(Phe) [cytoplasm] + 0.03 tRNA(Gly) [cytoplasm] + 0.016 tRNA(His) [cytoplasm] + 0.014 tRNA(Ile) [cytoplasm] + 0.03 tRNA(Lys) [cytoplasm] + 0.048 tRNA(Leu) [cytoplasm] + 0.005 tRNA(Met) [cytoplasm] + 0.025 tRNA(Asn) [cytoplasm] + 0.023 tRNA(Pro) [cytoplasm] + 0.012 tRNA(Gln) [cytoplasm] + 0.021 tRNA(Arg) [cytoplasm] + 0.031 tRNA(Ser) [cytoplasm] + 0.034 tRNA(Thr) [cytoplasm] + 0.03 tRNA(Val) [cytoplasm] + 0.009 tRNA(Trp) [cytoplasm] + 0.018 tRNA(Tyr) [cytoplasm] + 0.456 capacity pm_translation [cytoplasm] + 0.912 ADP [cytoplasm] + 0.0228 capacity pm_folding [cytoplasm] + 0.0228 capacity pm_tom_translocation [cytoplasm] + 0.456 ADP [mitochondrion] + 0.456 phosphate [mitochondrion] + 0.456 H+ [mitochondrion] + 0.0228 capacity pm_tim23_translocation [cytoplasm] + macromolecule YPL095C (Q02891) [mitochondrion] | several | - | - | -
V_EC_r_4633_iso2: r_4633_iso2_enzyme concentration (µmol) | macromolecule YPL095C (Q02891) [mitochondrion] + 106.344 fwd efficiency r_4633_iso2_enzyme [cytoplasm] + 106.344 rev efficiency r_4633_iso2_enzyme [cytoplasm] → 0.456 compartment density for m [mitochondrion] + 0.456 compartment density for cell [cell] | several | - | EEB1 | -
V_EC_r_4631_iso2: r_4631_iso2_enzyme concentration (µmol) | macromolecule YPL095C (Q02891) [mitochondrion] + 106.344 fwd efficiency r_4631_iso2_enzyme [cytoplasm] + 106.344 rev efficiency r_4631_iso2_enzyme [cytoplasm] → 0.456 compartment density for m [mitochondrion] + 0.456 compartment density for cell [cell] | several | - | EEB1 | -
V_EC_r_4629_iso2: r_4629_iso2_enzyme concentration (µmol) | macromolecule YPL095C (Q02891) [mitochondrion] + 106.344 fwd efficiency r_4629_iso2_enzyme [cytoplasm] + 106.344 rev efficiency r_4629_iso2_enzyme [cytoplasm] → 0.456 compartment density for m [mitochondrion] + 0.456 compartment density for cell [cell] | several | - | EEB1 | -
V_EC_r_4680_iso2: r_4680_iso2_enzyme concentration (µmol) | macromolecule YPL095C (Q02891) [mitochondrion] + 106.344 fwd efficiency r_4680_iso2_enzyme [cytoplasm] + 106.344 rev efficiency r_4680_iso2_enzyme [cytoplasm] → 0.456 compartment density for m [mitochondrion] + 0.456 compartment density for cell [cell] | several | - | EEB1 | -
V_EC_r_4630_iso2: r_4630_iso2_enzyme concentration (µmol) | macromolecule YPL095C (Q02891) [mitochondrion] + 25.992 fwd efficiency r_4630_iso2_enzyme [cytoplasm] + 25.992 rev efficiency r_4630_iso2_enzyme [cytoplasm] → 0.456 compartment density for m [mitochondrion] + 0.456 compartment density for cell [cell] | several | - | EEB1 | -
PROD_YPL097W: production reaction for YPL097W (µmol) | 0.023 Ala-tRNA(Ala) [cytoplasm] + 0.984 GTP [cytoplasm] + 1.968 H2O [cytoplasm] + 0.007 Cys-tRNA(Cys) [cytoplasm] + 0.029 Asp-tRNA(Asp) [cytoplasm] + 0.02 Glu-tRNA(Glu) [cytoplasm] + 0.022 Phe-tRNA(Phe) [cytoplasm] + 0.034 Gly-tRNA(Gly) [cytoplasm] + 0.008 His-tRNA(His) [cytoplasm] + 0.035 Ile-tRNA(Ile) [cytoplasm] + 0.034 Lys-tRNA(Lys) [cytoplasm] + 0.055 Leu-tRNA(Leu) [cytoplasm] + 0.007 Met-tRNA(Met) [cytoplasm] + 0.029 Asn-tRNA(Asn) [cytoplasm] + 0.016 Pro-tRNA(Pro) [cytoplasm] + 0.022 Gln-tRNA(Gln) [cytoplasm] + 0.028 Arg-tRNA(Arg) [cytoplasm] + 0.043 Ser-tRNA(Ser) [cytoplasm] + 0.025 Thr-tRNA(Thr) [cytoplasm] + 0.033 Val-tRNA(Val) [cytoplasm] + 0.003 Trp-tRNA(Trp) [cytoplasm] + 0.019 Tyr-tRNA(Tyr) [cytoplasm] + 0.984 ATP [cytoplasm] + 0.492 ATP [mitochondrion] + 0.492 H2O [mitochondrion] → 0.023 tRNA(Ala) [cytoplasm] + 0.984 GDP [cytoplasm] + 1.968 phosphate [cytoplasm] + 2.46 H+ [cytoplasm] + 0.007 tRNA(Cys) [cytoplasm] + 0.029 tRNA(Asp) [cytoplasm] + 0.02 tRNA(Glu) [cytoplasm] + 0.022 tRNA(Phe) [cytoplasm] + 0.034 tRNA(Gly) [cytoplasm] + 0.008 tRNA(His) [cytoplasm] + 0.035 tRNA(Ile) [cytoplasm] + 0.034 tRNA(Lys) [cytoplasm] + 0.055 tRNA(Leu) [cytoplasm] + 0.007 tRNA(Met) [cytoplasm] + 0.029 tRNA(Asn) [cytoplasm] + 0.016 tRNA(Pro) [cytoplasm] + 0.022 tRNA(Gln) [cytoplasm] + 0.028 tRNA(Arg) [cytoplasm] + 0.043 tRNA(Ser) [cytoplasm] + 0.025 tRNA(Thr) [cytoplasm] + 0.033 tRNA(Val) [cytoplasm] + 0.003 tRNA(Trp) [cytoplasm] + 0.019 tRNA(Tyr) [cytoplasm] + 0.492 capacity pm_translation [cytoplasm] + 0.984 ADP [cytoplasm] + 0.0246 capacity pm_folding [cytoplasm] + 0.0246 capacity pm_tom_translocation [cytoplasm] + 0.492 ADP [mitochondrion] + 0.492 phosphate [mitochondrion] + 0.492 H+ [mitochondrion] + 0.0246 capacity pm_tim23_translocation [cytoplasm] + macromolecule YPL097W (P48527) [mitochondrion] | several | - | - | -
V_EC_TYRTRSm: TYRTRSm_enzyme concentration (µmol) | macromolecule YPL097W (P48527) [mitochondrion] + 5.022 fwd efficiency TYRTRSm_enzyme [cytoplasm] → 0.492 compartment density for m [mitochondrion] + 0.492 compartment density for cell [cell] | several | - | MSY1 | -
PROD_YPL104W: production reaction for YPL104W (µmol) | 0.035 Ala-tRNA(Ala) [cytoplasm] + 1.316 GTP [cytoplasm] + 2.632 H2O [cytoplasm] + 0.008 Cys-tRNA(Cys) [cytoplasm] + 0.039 Asp-tRNA(Asp) [cytoplasm] + 0.046 Glu-tRNA(Glu) [cytoplasm] + 0.039 Phe-tRNA(Phe) [cytoplasm] + 0.032 Gly-tRNA(Gly) [cytoplasm] + 0.012 His-tRNA(His) [cytoplasm] + 0.043 Ile-tRNA(Ile) [cytoplasm] + 0.061 Lys-tRNA(Lys) [cytoplasm] + 0.062 Leu-tRNA(Leu) [cytoplasm] + 0.015 Met-tRNA(Met) [cytoplasm] + 0.037 Asn-tRNA(Asn) [cytoplasm] + 0.034 Pro-tRNA(Pro) [cytoplasm] + 0.023 Gln-tRNA(Gln) [cytoplasm] + 0.034 Arg-tRNA(Arg) [cytoplasm] + 0.045 Ser-tRNA(Ser) [cytoplasm] + 0.03 Thr-tRNA(Thr) [cytoplasm] + 0.036 Val-tRNA(Val) [cytoplasm] + 0.005 Trp-tRNA(Trp) [cytoplasm] + 0.022 Tyr-tRNA(Tyr) [cytoplasm] + 1.316 ATP [cytoplasm] + 0.658 ATP [mitochondrion] + 0.658 H2O [mitochondrion] → 0.035 tRNA(Ala) [cytoplasm] + 1.316 GDP [cytoplasm] + 2.632 phosphate [cytoplasm] + 3.29 H+ [cytoplasm] + 0.008 tRNA(Cys) [cytoplasm] + 0.039 tRNA(Asp) [cytoplasm] + 0.046 tRNA(Glu) [cytoplasm] + 0.039 tRNA(Phe) [cytoplasm] + 0.032 tRNA(Gly) [cytoplasm] + 0.012 tRNA(His) [cytoplasm] + 0.043 tRNA(Ile) [cytoplasm] + 0.061 tRNA(Lys) [cytoplasm] + 0.062 tRNA(Leu) [cytoplasm] + 0.015 tRNA(Met) [cytoplasm] + 0.037 tRNA(Asn) [cytoplasm] + 0.034 tRNA(Pro) [cytoplasm] + 0.023 tRNA(Gln) [cytoplasm] + 0.034 tRNA(Arg) [cytoplasm] + 0.045 tRNA(Ser) [cytoplasm] + 0.03 tRNA(Thr) [cytoplasm] + 0.036 tRNA(Val) [cytoplasm] + 0.005 tRNA(Trp) [cytoplasm] + 0.022 tRNA(Tyr) [cytoplasm] + 0.658 capacity pm_translation [cytoplasm] + 1.316 ADP [cytoplasm] + 0.0329 capacity pm_folding [cytoplasm] + 0.0329 capacity pm_tom_translocation [cytoplasm] + 0.658 ADP [mitochondrion] + 0.658 phosphate [mitochondrion] + 0.658 H+ [mitochondrion] + 0.0329 capacity pm_tim23_translocation [cytoplasm] + macromolecule YPL104W (P15179) [mitochondrion] | several | - | - | -
V_EC_ASPTRSm: ASPTRSm_enzyme concentration (µmol) | macromolecule YPL104W (P15179) [mitochondrion] + 4.356 fwd efficiency ASPTRSm_enzyme [cytoplasm] → 0.658 compartment density for m [mitochondrion] + 0.658 compartment density for cell [cell] | several | - | MSD1 | -
PROD_YPL106C: production reaction for YPL106C (µmol) | 0.064 Ala-tRNA(Ala) + 1.386 GTP + 2.079 H2O + 0.005 Cys-tRNA(Cys) + 0.046 Asp-tRNA(Asp) + 0.072 Glu-tRNA(Glu) + 0.027 Phe-tRNA(Phe) + 0.035 Gly-tRNA(Gly) + 0.012 His-tRNA(His) + 0.043 Ile-tRNA(Ile) + 0.065 Lys-tRNA(Lys) + 0.052 Leu-tRNA(Leu) + 0.011 Met-tRNA(Met) + 0.029 Asn-tRNA(Asn) + 0.031 Pro-tRNA(Pro) + 0.022 Gln-tRNA(Gln) + 0.026 Arg-tRNA(Arg) + 0.039 Ser-tRNA(Ser) + 0.046 Thr-tRNA(Thr) + 0.045 Val-tRNA(Val) + 0.004 Trp-tRNA(Trp) + 0.019 Tyr-tRNA(Tyr) + 0.693 ATP → 0.064 tRNA(Ala) + 1.386 GDP + 2.079 phosphate + 2.772 H+ + 0.005 tRNA(Cys) + 0.046 tRNA(Asp) + 0.072 tRNA(Glu) + 0.027 tRNA(Phe) + 0.035 tRNA(Gly) + 0.012 tRNA(His) + 0.043 tRNA(Ile) + 0.065 tRNA(Lys) + 0.052 tRNA(Leu) + 0.011 tRNA(Met) + 0.029 tRNA(Asn) + 0.031 tRNA(Pro) + 0.022 tRNA(Gln) + 0.026 tRNA(Arg) + 0.039 tRNA(Ser) + 0.046 tRNA(Thr) + 0.045 tRNA(Val) + 0.004 tRNA(Trp) + 0.019 tRNA(Tyr) + 0.693 capacity pm_translation + 0.693 ADP + 0.03465 capacity pm_folding + macromolecule YPL106C (P32589) | cytoplasm | - | - | -
PROD_YPL110C: production reaction for YPL110C (µmol) | 0.074 Ala-tRNA(Ala) + 2.446 GTP + 3.669 H2O + 0.014 Cys-tRNA(Cys) + 0.073 Asp-tRNA(Asp) + 0.082 Glu-tRNA(Glu) + 0.047 Phe-tRNA(Phe) + 0.058 Gly-tRNA(Gly) + 0.037 His-tRNA(His) + 0.088 Ile-tRNA(Ile) + 0.087 Lys-tRNA(Lys) + 0.136 Leu-tRNA(Leu) + 0.023 Met-tRNA(Met) + 0.088 Asn-tRNA(Asn) + 0.044 Pro-tRNA(Pro) + 0.035 Gln-tRNA(Gln) + 0.055 Arg-tRNA(Arg) + 0.102 Ser-tRNA(Ser) + 0.064 Thr-tRNA(Thr) + 0.07 Val-tRNA(Val) + 0.013 Trp-tRNA(Trp) + 0.033 Tyr-tRNA(Tyr) + 0.001 Mg(2+) + 1.223 ATP → 0.074 tRNA(Ala) + 2.446 GDP + 3.669 phosphate + 4.892 H+ + 0.014 tRNA(Cys) + 0.073 tRNA(Asp) + 0.082 tRNA(Glu) + 0.047 tRNA(Phe) + 0.058 tRNA(Gly) + 0.037 tRNA(His) + 0.088 tRNA(Ile) + 0.087 tRNA(Lys) + 0.136 tRNA(Leu) + 0.023 tRNA(Met) + 0.088 tRNA(Asn) + 0.044 tRNA(Pro) + 0.035 tRNA(Gln) + 0.055 tRNA(Arg) + 0.102 tRNA(Ser) + 0.064 tRNA(Thr) + 0.07 tRNA(Val) + 0.013 tRNA(Trp) + 0.033 tRNA(Tyr) + 1.223 capacity pm_translation + 1.223 ADP + 0.06115 capacity pm_folding + macromolecule YPL110C (Q02979) | cytoplasm | - | - | -
V_EC_GPDDA1: GPDDA1_enzyme concentration (µmol) | macromolecule YPL110C (Q02979) [cytoplasm] + 19.242 fwd efficiency GPDDA1_enzyme [cytoplasm] → 1.223 compartment density for c [cytoplasm] + 1.223 compartment density for cell [cell] | several | - | GDE1 | -
PROD_YPL111W: production reaction for YPL111W (µmol) | 0.026 Ala-tRNA(Ala) + 0.666 GTP + 0.999 H2O + 0.006 Cys-tRNA(Cys) + 0.021 Asp-tRNA(Asp) + 0.02 Glu-tRNA(Glu) + 0.006 Phe-tRNA(Phe) + 0.035 Gly-tRNA(Gly) + 0.01 His-tRNA(His) + 0.021 Ile-tRNA(Ile) + 0.022 Lys-tRNA(Lys) + 0.035 Leu-tRNA(Leu) + 0.01 Met-tRNA(Met) + 0.013 Asn-tRNA(Asn) + 0.018 Pro-tRNA(Pro) + 0.004 Gln-tRNA(Gln) + 0.008 Arg-tRNA(Arg) + 0.022 Ser-tRNA(Ser) + 0.016 Thr-tRNA(Thr) + 0.026 Val-tRNA(Val) + 0.003 Trp-tRNA(Trp) + 0.011 Tyr-tRNA(Tyr) + 0.002 Mn(2+) + 0.333 ATP → 0.026 tRNA(Ala) + 0.666 GDP + 0.999 phosphate + 1.332 H+ + 0.006 tRNA(Cys) + 0.021 tRNA(Asp) + 0.02 tRNA(Glu) + 0.006 tRNA(Phe) + 0.035 tRNA(Gly) + 0.01 tRNA(His) + 0.021 tRNA(Ile) + 0.022 tRNA(Lys) + 0.035 tRNA(Leu) + 0.01 tRNA(Met) + 0.013 tRNA(Asn) + 0.018 tRNA(Pro) + 0.004 tRNA(Gln) + 0.008 tRNA(Arg) + 0.022 tRNA(Ser) + 0.016 tRNA(Thr) + 0.026 tRNA(Val) + 0.003 tRNA(Trp) + 0.011 tRNA(Tyr) + 0.333 capacity pm_translation + 0.333 ADP + 0.01665 capacity pm_folding + macromolecule YPL111W (P00812) | cytoplasm | - | - | -
V_EC_ARGN: ARGN_enzyme concentration (µmol) | 3 macromolecule YPL111W (P00812) [cytoplasm] + 27 fwd efficiency ARGN_enzyme [cytoplasm] → 0.999 compartment density for c [cytoplasm] + 0.999 compartment density for cell [cell] | several | - | CAR1 | -
PROD_YPL117C: production reaction for YPL117C (µmol) | 0.013 Ala-tRNA(Ala) + 0.576 GTP + 0.864 H2O + 0.007 Cys-tRNA(Cys) + 0.021 Asp-tRNA(Asp) + 0.028 Glu-tRNA(Glu) + 0.014 Phe-tRNA(Phe) + 0.013 Gly-tRNA(Gly) + 0.01 His-tRNA(His) + 0.02 Ile-tRNA(Ile) + 0.019 Lys-tRNA(Lys) + 0.026 Leu-tRNA(Leu) + 0.007 Met-tRNA(Met) + 0.022 Asn-tRNA(Asn) + 0.014 Pro-tRNA(Pro) + 0.01 Gln-tRNA(Gln) + 0.01 Arg-tRNA(Arg) + 0.014 Ser-tRNA(Ser) + 0.016 Thr-tRNA(Thr) + 0.011 Val-tRNA(Val) + 0.007 Trp-tRNA(Trp) + 0.006 Tyr-tRNA(Tyr) + 0.001 Mg(2+) + 0.288 ATP → 0.013 tRNA(Ala) + 0.576 GDP + 0.864 phosphate + 1.152 H+ + 0.007 tRNA(Cys) + 0.021 tRNA(Asp) + 0.028 tRNA(Glu) + 0.014 tRNA(Phe) + 0.013 tRNA(Gly) + 0.01 tRNA(His) + 0.02 tRNA(Ile) + 0.019 tRNA(Lys) + 0.026 tRNA(Leu) + 0.007 tRNA(Met) + 0.022 tRNA(Asn) + 0.014 tRNA(Pro) + 0.01 tRNA(Gln) + 0.01 tRNA(Arg) + 0.014 tRNA(Ser) + 0.016 tRNA(Thr) + 0.011 tRNA(Val) + 0.007 tRNA(Trp) + 0.006 tRNA(Tyr) + 0.288 capacity pm_translation + 0.288 ADP + 0.0144 capacity pm_folding + macromolecule YPL117C (P15496) | cytoplasm | - | - | -
V_EC_IPDDI: IPDDI_enzyme concentration (µmol) | macromolecule YPL117C (P15496) [cytoplasm] + 45.9917 fwd efficiency IPDDI_enzyme [cytoplasm] + 41.3926 rev efficiency IPDDI_enzyme [cytoplasm] → 0.288 compartment density for c [cytoplasm] + 0.288 compartment density for cell [cell] | several | - | IDI1 | -
PROD_YPL118W: production reaction for YPL118W (µmol) | 0.015 Ala-tRNA(Ala) [cytoplasm] + 0.688 GTP [cytoplasm] + 1.376 H2O [cytoplasm] + 0.012 Asp-tRNA(Asp) [cytoplasm] + 0.023 Glu-tRNA(Glu) [cytoplasm] + 0.019 Phe-tRNA(Phe) [cytoplasm] + 0.02 Gly-tRNA(Gly) [cytoplasm] + 0.006 His-tRNA(His) [cytoplasm] + 0.023 Ile-tRNA(Ile) [cytoplasm] + 0.034 Lys-tRNA(Lys) [cytoplasm] + 0.032 Leu-tRNA(Leu) [cytoplasm] + 0.008 Met-tRNA(Met) [cytoplasm] + 0.027 Asn-tRNA(Asn) [cytoplasm] + 0.019 Pro-tRNA(Pro) [cytoplasm] + 0.011 Gln-tRNA(Gln) [cytoplasm] + 0.022 Arg-tRNA(Arg) [cytoplasm] + 0.024 Ser-tRNA(Ser) [cytoplasm] + 0.02 Thr-tRNA(Thr) [cytoplasm] + 0.017 Val-tRNA(Val) [cytoplasm] + 0.004 Trp-tRNA(Trp) [cytoplasm] + 0.008 Tyr-tRNA(Tyr) [cytoplasm] + 0.688 ATP [cytoplasm] + 0.344 ATP [mitochondrion] + 0.344 H2O [mitochondrion] → 0.015 tRNA(Ala) [cytoplasm] + 0.688 GDP [cytoplasm] + 1.376 phosphate [cytoplasm] + 1.72 H+ [cytoplasm] + 0.012 tRNA(Asp) [cytoplasm] + 0.023 tRNA(Glu) [cytoplasm] + 0.019 tRNA(Phe) [cytoplasm] + 0.02 tRNA(Gly) [cytoplasm] + 0.006 tRNA(His) [cytoplasm] + 0.023 tRNA(Ile) [cytoplasm] + 0.034 tRNA(Lys) [cytoplasm] + 0.032 tRNA(Leu) [cytoplasm] + 0.008 tRNA(Met) [cytoplasm] + 0.027 tRNA(Asn) [cytoplasm] + 0.019 tRNA(Pro) [cytoplasm] + 0.011 tRNA(Gln) [cytoplasm] + 0.022 tRNA(Arg) [cytoplasm] + 0.024 tRNA(Ser) [cytoplasm] + 0.02 tRNA(Thr) [cytoplasm] + 0.017 tRNA(Val) [cytoplasm] + 0.004 tRNA(Trp) [cytoplasm] + 0.008 tRNA(Tyr) [cytoplasm] + 0.344 capacity pm_translation [cytoplasm] + 0.688 ADP [cytoplasm] + 0.0172 capacity pm_folding [cytoplasm] + 0.0172 capacity pm_tom_translocation [cytoplasm] + 0.344 ADP [mitochondrion] + 0.344 phosphate [mitochondrion] + 0.344 H+ [mitochondrion] + 0.0172 capacity pm_tim23_translocation [cytoplasm] + macromolecule YPL118W (Q02950) [mitochondrion] | several | - | - | -
PROD_YPL120W: production reaction for YPL120W (µmol) | 0.02 Ala-tRNA(Ala) [cytoplasm] + 1.114 GTP [cytoplasm] + 1.671 H2O [cytoplasm] + 0.006 Cys-tRNA(Cys) [cytoplasm] + 0.039 Asp-tRNA(Asp) [cytoplasm] + 0.042 Glu-tRNA(Glu) [cytoplasm] + 0.016 Phe-tRNA(Phe) [cytoplasm] + 0.018 Gly-tRNA(Gly) [cytoplasm] + 0.006 His-tRNA(His) [cytoplasm] + 0.039 Ile-tRNA(Ile) [cytoplasm] + 0.043 Lys-tRNA(Lys) [cytoplasm] + 0.073 Leu-tRNA(Leu) [cytoplasm] + 0.009 Met-tRNA(Met) [cytoplasm] + 0.062 Asn-tRNA(Asn) [cytoplasm] + 0.014 Pro-tRNA(Pro) [cytoplasm] + 0.03 Gln-tRNA(Gln) [cytoplasm] + 0.018 Arg-tRNA(Arg) [cytoplasm] + 0.054 Ser-tRNA(Ser) [cytoplasm] + 0.036 Thr-tRNA(Thr) [cytoplasm] + 0.016 Val-tRNA(Val) [cytoplasm] + 0.004 Trp-tRNA(Trp) [cytoplasm] + 0.012 Tyr-tRNA(Tyr) [cytoplasm] + 0.557 ATP [cytoplasm] → 0.02 tRNA(Ala) [cytoplasm] + 1.114 GDP [cytoplasm] + 1.671 phosphate [cytoplasm] + 2.228 H+ [cytoplasm] + 0.006 tRNA(Cys) [cytoplasm] + 0.039 tRNA(Asp) [cytoplasm] + 0.042 tRNA(Glu) [cytoplasm] + 0.016 tRNA(Phe) [cytoplasm] + 0.018 tRNA(Gly) [cytoplasm] + 0.006 tRNA(His) [cytoplasm] + 0.039 tRNA(Ile) [cytoplasm] + 0.043 tRNA(Lys) [cytoplasm] + 0.073 tRNA(Leu) [cytoplasm] + 0.009 tRNA(Met) [cytoplasm] + 0.062 tRNA(Asn) [cytoplasm] + 0.014 tRNA(Pro) [cytoplasm] + 0.03 tRNA(Gln) [cytoplasm] + 0.018 tRNA(Arg) [cytoplasm] + 0.054 tRNA(Ser) [cytoplasm] + 0.036 tRNA(Thr) [cytoplasm] + 0.016 tRNA(Val) [cytoplasm] + 0.004 tRNA(Trp) [cytoplasm] + 0.012 tRNA(Tyr) [cytoplasm] + 0.557 capacity pm_translation [cytoplasm] + 0.557 ADP [cytoplasm] + 0.02785 capacity pm_folding [cytoplasm] + macromolecule YPL120W (Q02948) [vacuole] | several | - | - | -
PROD_YPL131W: production reaction for YPL131W (µmol) | 0.032 Ala-tRNA(Ala) + 0.594 GTP + 0.891 H2O + 0.001 Cys-tRNA(Cys) + 0.019 Asp-tRNA(Asp) + 0.027 Glu-tRNA(Glu) + 0.014 Phe-tRNA(Phe) + 0.02 Gly-tRNA(Gly) + 0.006 His-tRNA(His) + 0.014 Ile-tRNA(Ile) + 0.022 Lys-tRNA(Lys) + 0.023 Leu-tRNA(Leu) + 0.002 Met-tRNA(Met) + 0.004 Asn-tRNA(Asn) + 0.01 Pro-tRNA(Pro) + 0.012 Gln-tRNA(Gln) + 0.022 Arg-tRNA(Arg) + 0.016 Ser-tRNA(Ser) + 0.021 Thr-tRNA(Thr) + 0.013 Val-tRNA(Val) + 0.002 Trp-tRNA(Trp) + 0.017 Tyr-tRNA(Tyr) + 0.297 ATP → 0.032 tRNA(Ala) + 0.594 GDP + 0.891 phosphate + 1.188 H+ + 0.001 tRNA(Cys) + 0.019 tRNA(Asp) + 0.027 tRNA(Glu) + 0.014 tRNA(Phe) + 0.02 tRNA(Gly) + 0.006 tRNA(His) + 0.014 tRNA(Ile) + 0.022 tRNA(Lys) + 0.023 tRNA(Leu) + 0.002 tRNA(Met) + 0.004 tRNA(Asn) + 0.01 tRNA(Pro) + 0.012 tRNA(Gln) + 0.022 tRNA(Arg) + 0.016 tRNA(Ser) + 0.021 tRNA(Thr) + 0.013 tRNA(Val) + 0.002 tRNA(Trp) + 0.017 tRNA(Tyr) + 0.297 capacity pm_translation + 0.297 ADP + 0.01485 capacity pm_folding + macromolecule YPL131W (P26321) | cytoplasm | - | - | -
PROD_YPL134C: production reaction for YPL134C (µmol) | 0.025 Ala-tRNA(Ala) [cytoplasm] + 0.62 GTP [cytoplasm] + 1.24 H2O [cytoplasm] + 0.002 Cys-tRNA(Cys) [cytoplasm] + 0.009 Asp-tRNA(Asp) [cytoplasm] + 0.012 Glu-tRNA(Glu) [cytoplasm] + 0.019 Phe-tRNA(Phe) [cytoplasm] + 0.026 Gly-tRNA(Gly) [cytoplasm] + 0.004 His-tRNA(His) [cytoplasm] + 0.019 Ile-tRNA(Ile) [cytoplasm] + 0.027 Lys-tRNA(Lys) [cytoplasm] + 0.028 Leu-tRNA(Leu) [cytoplasm] + 0.008 Met-tRNA(Met) [cytoplasm] + 0.011 Asn-tRNA(Asn) [cytoplasm] + 0.016 Pro-tRNA(Pro) [cytoplasm] + 0.01 Gln-tRNA(Gln) [cytoplasm] + 0.013 Arg-tRNA(Arg) [cytoplasm] + 0.016 Ser-tRNA(Ser) [cytoplasm] + 0.02 Thr-tRNA(Thr) [cytoplasm] + 0.031 Val-tRNA(Val) [cytoplasm] + 0.003 Trp-tRNA(Trp) [cytoplasm] + 0.011 Tyr-tRNA(Tyr) [cytoplasm] + 0.62 ATP [cytoplasm] + 0.31 ATP [mitochondrion] + 0.31 H2O [mitochondrion] → 0.025 tRNA(Ala) [cytoplasm] + 0.62 GDP [cytoplasm] + 1.24 phosphate [cytoplasm] + 1.55 H+ [cytoplasm] + 0.002 tRNA(Cys) [cytoplasm] + 0.009 tRNA(Asp) [cytoplasm] + 0.012 tRNA(Glu) [cytoplasm] + 0.019 tRNA(Phe) [cytoplasm] + 0.026 tRNA(Gly) [cytoplasm] + 0.004 tRNA(His) [cytoplasm] + 0.019 tRNA(Ile) [cytoplasm] + 0.027 tRNA(Lys) [cytoplasm] + 0.028 tRNA(Leu) [cytoplasm] + 0.008 tRNA(Met) [cytoplasm] + 0.011 tRNA(Asn) [cytoplasm] + 0.016 tRNA(Pro) [cytoplasm] + 0.01 tRNA(Gln) [cytoplasm] + 0.013 tRNA(Arg) [cytoplasm] + 0.016 tRNA(Ser) [cytoplasm] + 0.02 tRNA(Thr) [cytoplasm] + 0.031 tRNA(Val) [cytoplasm] + 0.003 tRNA(Trp) [cytoplasm] + 0.011 tRNA(Tyr) [cytoplasm] + 0.31 capacity pm_translation [cytoplasm] + 0.62 ADP [cytoplasm] + 0.0155 capacity pm_folding [cytoplasm] + 0.0155 capacity pm_tom_translocation [cytoplasm] + 0.31 ADP [mitochondrion] + 0.31 phosphate [mitochondrion] + 0.31 H+ [mitochondrion] + 0.0155 capacity pm_tim22_translocation [cytoplasm] + macromolecule YPL134C (Q03028) [mitochondrial membrane] | several | - | - | -
V_EC_2OXOADPTm_iso2: 2OXOADPTm_iso2_enzyme concentration (µmol) | macromolecule YPL134C (Q03028) [mitochondrial membrane] + 100.895 fwd efficiency 2OXOADPTm_iso2_enzyme [cytoplasm] + 100.895 rev efficiency 2OXOADPTm_iso2_enzyme [cytoplasm] → 0.31 compartment density for mm [mitochondrial membrane] + 0.31 compartment density for cell [cell] | several | - | ODC1 | -
V_EC_AKGMALtm_iso2: AKGMALtm_iso2_enzyme concentration (µmol) | macromolecule YPL134C (Q03028) [mitochondrial membrane] + 100.895 fwd efficiency AKGMALtm_iso2_enzyme [cytoplasm] → 0.31 compartment density for mm [mitochondrial membrane] + 0.31 compartment density for cell [cell] | several | - | ODC1 | -
PROD_YPL147W: production reaction for YPL147W (µmol) | 0.043 Ala-tRNA(Ala) [cytoplasm] + 1.74 GTP [cytoplasm] + 2.61 H2O [cytoplasm] + 0.006 Cys-tRNA(Cys) [cytoplasm] + 0.049 Asp-tRNA(Asp) [cytoplasm] + 0.039 Glu-tRNA(Glu) [cytoplasm] + 0.049 Phe-tRNA(Phe) [cytoplasm] + 0.043 Gly-tRNA(Gly) [cytoplasm] + 0.014 His-tRNA(His) [cytoplasm] + 0.077 Ile-tRNA(Ile) [cytoplasm] + 0.065 Lys-tRNA(Lys) [cytoplasm] + 0.107 Leu-tRNA(Leu) [cytoplasm] + 0.019 Met-tRNA(Met) [cytoplasm] + 0.054 Asn-tRNA(Asn) [cytoplasm] + 0.029 Pro-tRNA(Pro) [cytoplasm] + 0.025 Gln-tRNA(Gln) [cytoplasm] + 0.054 Arg-tRNA(Arg) [cytoplasm] + 0.063 Ser-tRNA(Ser) [cytoplasm] + 0.041 Thr-tRNA(Thr) [cytoplasm] + 0.05 Val-tRNA(Val) [cytoplasm] + 0.009 Trp-tRNA(Trp) [cytoplasm] + 0.034 Tyr-tRNA(Tyr) [cytoplasm] + 0.87 ATP [cytoplasm] → 0.043 tRNA(Ala) [cytoplasm] + 1.74 GDP [cytoplasm] + 2.61 phosphate [cytoplasm] + 3.48 H+ [cytoplasm] + 0.006 tRNA(Cys) [cytoplasm] + 0.049 tRNA(Asp) [cytoplasm] + 0.039 tRNA(Glu) [cytoplasm] + 0.049 tRNA(Phe) [cytoplasm] + 0.043 tRNA(Gly) [cytoplasm] + 0.014 tRNA(His) [cytoplasm] + 0.077 tRNA(Ile) [cytoplasm] + 0.065 tRNA(Lys) [cytoplasm] + 0.107 tRNA(Leu) [cytoplasm] + 0.019 tRNA(Met) [cytoplasm] + 0.054 tRNA(Asn) [cytoplasm] + 0.029 tRNA(Pro) [cytoplasm] + 0.025 tRNA(Gln) [cytoplasm] + 0.054 tRNA(Arg) [cytoplasm] + 0.063 tRNA(Ser) [cytoplasm] + 0.041 tRNA(Thr) [cytoplasm] + 0.05 tRNA(Val) [cytoplasm] + 0.009 tRNA(Trp) [cytoplasm] + 0.034 tRNA(Tyr) [cytoplasm] + 0.87 capacity pm_translation [cytoplasm] + 0.87 ADP [cytoplasm] + 0.0435 capacity pm_folding [cytoplasm] + macromolecule YPL147W (P41909) [peroxisome] | several | - | - | -
PROD_YPL148C: production reaction for YPL148C (µmol) | 0.009 Ala-tRNA(Ala) [cytoplasm] + 0.346 GTP [cytoplasm] + 0.692 H2O [cytoplasm] + 0.006 Cys-tRNA(Cys) [cytoplasm] + 0.008 Asp-tRNA(Asp) [cytoplasm] + 0.011 Glu-tRNA(Glu) [cytoplasm] + 0.01 Phe-tRNA(Phe) [cytoplasm] + 0.008 Gly-tRNA(Gly) [cytoplasm] + 0.007 His-tRNA(His) [cytoplasm] + 0.008 Ile-tRNA(Ile) [cytoplasm] + 0.015 Lys-tRNA(Lys) [cytoplasm] + 0.02 Leu-tRNA(Leu) [cytoplasm] + 0.004 Met-tRNA(Met) [cytoplasm] + 0.006 Asn-tRNA(Asn) [cytoplasm] + 0.008 Pro-tRNA(Pro) [cytoplasm] + 0.005 Gln-tRNA(Gln) [cytoplasm] + 0.008 Arg-tRNA(Arg) [cytoplasm] + 0.012 Ser-tRNA(Ser) [cytoplasm] + 0.008 Thr-tRNA(Thr) [cytoplasm] + 0.01 Val-tRNA(Val) [cytoplasm] + 0.001 Trp-tRNA(Trp) [cytoplasm] + 0.009 Tyr-tRNA(Tyr) [cytoplasm] + 0.346 ATP [cytoplasm] + 0.173 ATP [mitochondrion] + 0.173 H2O [mitochondrion] → 0.009 tRNA(Ala) [cytoplasm] + 0.346 GDP [cytoplasm] + 0.692 phosphate [cytoplasm] + 0.865 H+ [cytoplasm] + 0.006 tRNA(Cys) [cytoplasm] + 0.008 tRNA(Asp) [cytoplasm] + 0.011 tRNA(Glu) [cytoplasm] + 0.01 tRNA(Phe) [cytoplasm] + 0.008 tRNA(Gly) [cytoplasm] + 0.007 tRNA(His) [cytoplasm] + 0.008 tRNA(Ile) [cytoplasm] + 0.015 tRNA(Lys) [cytoplasm] + 0.02 tRNA(Leu) [cytoplasm] + 0.004 tRNA(Met) [cytoplasm] + 0.006 tRNA(Asn) [cytoplasm] + 0.008 tRNA(Pro) [cytoplasm] + 0.005 tRNA(Gln) [cytoplasm] + 0.008 tRNA(Arg) [cytoplasm] + 0.012 tRNA(Ser) [cytoplasm] + 0.008 tRNA(Thr) [cytoplasm] + 0.01 tRNA(Val) [cytoplasm] + 0.001 tRNA(Trp) [cytoplasm] + 0.009 tRNA(Tyr) [cytoplasm] + 0.173 capacity pm_translation [cytoplasm] + 0.346 ADP [cytoplasm] + 0.00865 capacity pm_folding [cytoplasm] + 0.00865 capacity pm_tom_translocation [cytoplasm] + 0.173 ADP [mitochondrion] + 0.173 phosphate [mitochondrion] + 0.173 H+ [mitochondrion] + 0.00865 capacity pm_tim23_translocation [cytoplasm] + macromolecule YPL148C (Q12036) [mitochondrion] | several | - | - | -
V_EC_ACPSm: ACPSm_enzyme concentration (µmol) | macromolecule YPL148C (Q12036) [mitochondrion] + 1.71 fwd efficiency ACPSm_enzyme [cytoplasm] → 0.173 compartment density for m [mitochondrion] + 0.173 compartment density for cell [cell] | several | - | PPT2 | -
PROD_YPL160W: production reaction for YPL160W (µmol) | 0.097 Ala-tRNA(Ala) + 2.18 GTP + 3.27 H2O + 0.013 Cys-tRNA(Cys) + 0.064 Asp-tRNA(Asp) + 0.099 Glu-tRNA(Glu) + 0.059 Phe-tRNA(Phe) + 0.06 Gly-tRNA(Gly) + 0.02 His-tRNA(His) + 0.074 Ile-tRNA(Ile) + 0.1 Lys-tRNA(Lys) + 0.077 Leu-tRNA(Leu) + 0.027 Met-tRNA(Met) + 0.039 Asn-tRNA(Asn) + 0.052 Pro-tRNA(Pro) + 0.037 Gln-tRNA(Gln) + 0.041 Arg-tRNA(Arg) + 0.056 Ser-tRNA(Ser) + 0.057 Thr-tRNA(Thr) + 0.053 Val-tRNA(Val) + 0.013 Trp-tRNA(Trp) + 0.052 Tyr-tRNA(Tyr) + 1.09 ATP → 0.097 tRNA(Ala) + 2.18 GDP + 3.27 phosphate + 4.36 H+ + 0.013 tRNA(Cys) + 0.064 tRNA(Asp) + 0.099 tRNA(Glu) + 0.059 tRNA(Phe) + 0.06 tRNA(Gly) + 0.02 tRNA(His) + 0.074 tRNA(Ile) + 0.1 tRNA(Lys) + 0.077 tRNA(Leu) + 0.027 tRNA(Met) + 0.039 tRNA(Asn) + 0.052 tRNA(Pro) + 0.037 tRNA(Gln) + 0.041 tRNA(Arg) + 0.056 tRNA(Ser) + 0.057 tRNA(Thr) + 0.053 tRNA(Val) + 0.013 tRNA(Trp) + 0.052 tRNA(Tyr) + 1.09 capacity pm_translation + 1.09 ADP + 0.0545 capacity pm_folding + macromolecule YPL160W (P26637) | cytoplasm | - | - | -
V_EC_LEUTRS: LEUTRS_enzyme concentration (µmol) | macromolecule YPL160W (P26637) [cytoplasm] + 35.9925 fwd efficiency LEUTRS_enzyme [cytoplasm] → 1.09 compartment density for c [cytoplasm] + 1.09 compartment density for cell [cell] | several | - | CDC60 | -
PROD_YPL172C: production reaction for YPL172C (µmol) | 0.038 Ala-tRNA(Ala) [cytoplasm] + 0.924 GTP [cytoplasm] + 1.848 H2O [cytoplasm] + 0.007 Cys-tRNA(Cys) [cytoplasm] + 0.012 Asp-tRNA(Asp) [cytoplasm] + 0.011 Glu-tRNA(Glu) [cytoplasm] + 0.021 Phe-tRNA(Phe) [cytoplasm] + 0.029 Gly-tRNA(Gly) [cytoplasm] + 0.012 His-tRNA(His) [cytoplasm] + 0.031 Ile-tRNA(Ile) [cytoplasm] + 0.027 Lys-tRNA(Lys) [cytoplasm] + 0.046 Leu-tRNA(Leu) [cytoplasm] + 0.015 Met-tRNA(Met) [cytoplasm] + 0.029 Asn-tRNA(Asn) [cytoplasm] + 0.024 Pro-tRNA(Pro) [cytoplasm] + 0.015 Gln-tRNA(Gln) [cytoplasm] + 0.024 Arg-tRNA(Arg) [cytoplasm] + 0.032 Ser-tRNA(Ser) [cytoplasm] + 0.032 Thr-tRNA(Thr) [cytoplasm] + 0.024 Val-tRNA(Val) [cytoplasm] + 0.012 Trp-tRNA(Trp) [cytoplasm] + 0.021 Tyr-tRNA(Tyr) [cytoplasm] + 0.924 ATP [cytoplasm] + 0.462 ATP [mitochondrion] + 0.462 H2O [mitochondrion] → 0.038 tRNA(Ala) [cytoplasm] + 0.924 GDP [cytoplasm] + 1.848 phosphate [cytoplasm] + 2.31 H+ [cytoplasm] + 0.007 tRNA(Cys) [cytoplasm] + 0.012 tRNA(Asp) [cytoplasm] + 0.011 tRNA(Glu) [cytoplasm] + 0.021 tRNA(Phe) [cytoplasm] + 0.029 tRNA(Gly) [cytoplasm] + 0.012 tRNA(His) [cytoplasm] + 0.031 tRNA(Ile) [cytoplasm] + 0.027 tRNA(Lys) [cytoplasm] + 0.046 tRNA(Leu) [cytoplasm] + 0.015 tRNA(Met) [cytoplasm] + 0.029 tRNA(Asn) [cytoplasm] + 0.024 tRNA(Pro) [cytoplasm] + 0.015 tRNA(Gln) [cytoplasm] + 0.024 tRNA(Arg) [cytoplasm] + 0.032 tRNA(Ser) [cytoplasm] + 0.032 tRNA(Thr) [cytoplasm] + 0.024 tRNA(Val) [cytoplasm] + 0.012 tRNA(Trp) [cytoplasm] + 0.021 tRNA(Tyr) [cytoplasm] + 0.462 capacity pm_translation [cytoplasm] + 0.924 ADP [cytoplasm] + 0.0231 capacity pm_folding [cytoplasm] + 0.0231 capacity pm_tom_translocation [cytoplasm] + 0.462 ADP [mitochondrion] + 0.462 phosphate [mitochondrion] + 0.462 H+ [mitochondrion] + 0.0231 capacity pm_tim23_translocation [cytoplasm] + macromolecule YPL172C (P21592) [mitochondrion] | several | - | - | -
V_EC_HEMEOSm: HEMEOSm_enzyme concentration (µmol) | macromolecule YPL172C (P21592) [mitochondrion] + 46.134 fwd efficiency HEMEOSm_enzyme [cytoplasm] → 0.462 compartment density for m [mitochondrion] + 0.462 compartment density for cell [cell] | several | - | COX10 | -
PROD_YPL173W: production reaction for YPL173W (µmol) | 0.015 Ala-tRNA(Ala) [cytoplasm] + 0.594 GTP [cytoplasm] + 1.188 H2O [cytoplasm] + 0.001 Cys-tRNA(Cys) [cytoplasm] + 0.019 Asp-tRNA(Asp) [cytoplasm] + 0.022 Glu-tRNA(Glu) [cytoplasm] + 0.012 Phe-tRNA(Phe) [cytoplasm] + 0.014 Gly-tRNA(Gly) [cytoplasm] + 0.005 His-tRNA(His) [cytoplasm] + 0.018 Ile-tRNA(Ile) [cytoplasm] + 0.035 Lys-tRNA(Lys) [cytoplasm] + 0.018 Leu-tRNA(Leu) [cytoplasm] + 0.008 Met-tRNA(Met) [cytoplasm] + 0.01 Asn-tRNA(Asn) [cytoplasm] + 0.023 Pro-tRNA(Pro) [cytoplasm] + 0.007 Gln-tRNA(Gln) [cytoplasm] + 0.017 Arg-tRNA(Arg) [cytoplasm] + 0.021 Ser-tRNA(Ser) [cytoplasm] + 0.017 Thr-tRNA(Thr) [cytoplasm] + 0.025 Val-tRNA(Val) [cytoplasm] + 0.004 Trp-tRNA(Trp) [cytoplasm] + 0.006 Tyr-tRNA(Tyr) [cytoplasm] + 0.594 ATP [cytoplasm] + 0.297 ATP [mitochondrion] + 0.297 H2O [mitochondrion] → 0.015 tRNA(Ala) [cytoplasm] + 0.594 GDP [cytoplasm] + 1.188 phosphate [cytoplasm] + 1.485 H+ [cytoplasm] + 0.001 tRNA(Cys) [cytoplasm] + 0.019 tRNA(Asp) [cytoplasm] + 0.022 tRNA(Glu) [cytoplasm] + 0.012 tRNA(Phe) [cytoplasm] + 0.014 tRNA(Gly) [cytoplasm] + 0.005 tRNA(His) [cytoplasm] + 0.018 tRNA(Ile) [cytoplasm] + 0.035 tRNA(Lys) [cytoplasm] + 0.018 tRNA(Leu) [cytoplasm] + 0.008 tRNA(Met) [cytoplasm] + 0.01 tRNA(Asn) [cytoplasm] + 0.023 tRNA(Pro) [cytoplasm] + 0.007 tRNA(Gln) [cytoplasm] + 0.017 tRNA(Arg) [cytoplasm] + 0.021 tRNA(Ser) [cytoplasm] + 0.017 tRNA(Thr) [cytoplasm] + 0.025 tRNA(Val) [cytoplasm] + 0.004 tRNA(Trp) [cytoplasm] + 0.006 tRNA(Tyr) [cytoplasm] + 0.297 capacity pm_translation [cytoplasm] + 0.594 ADP [cytoplasm] + 0.01485 capacity pm_folding [cytoplasm] + 0.01485 capacity pm_tom_translocation [cytoplasm] + 0.297 ADP [mitochondrion] + 0.297 phosphate [mitochondrion] + 0.297 H+ [mitochondrion] + 0.01485 capacity pm_tim23_translocation [cytoplasm] + macromolecule YPL173W (P36534) [mitochondrion] | several | - | - | -
PROD_YPL175W: production reaction for YPL175W (µmol) | 0.021 Ala-tRNA(Ala) [cytoplasm] + 0.904 GTP [cytoplasm] + 1.356 H2O [cytoplasm] + 0.007 Cys-tRNA(Cys) [cytoplasm] + 0.026 Asp-tRNA(Asp) [cytoplasm] + 0.023 Glu-tRNA(Glu) [cytoplasm] + 0.023 Phe-tRNA(Phe) [cytoplasm] + 0.023 Gly-tRNA(Gly) [cytoplasm] + 0.017 His-tRNA(His) [cytoplasm] + 0.039 Ile-tRNA(Ile) [cytoplasm] + 0.026 Lys-tRNA(Lys) [cytoplasm] + 0.041 Leu-tRNA(Leu) [cytoplasm] + 0.011 Met-tRNA(Met) [cytoplasm] + 0.019 Asn-tRNA(Asn) [cytoplasm] + 0.017 Pro-tRNA(Pro) [cytoplasm] + 0.013 Gln-tRNA(Gln) [cytoplasm] + 0.021 Arg-tRNA(Arg) [cytoplasm] + 0.032 Ser-tRNA(Ser) [cytoplasm] + 0.033 Thr-tRNA(Thr) [cytoplasm] + 0.041 Val-tRNA(Val) [cytoplasm] + 0.006 Trp-tRNA(Trp) [cytoplasm] + 0.013 Tyr-tRNA(Tyr) [cytoplasm] + 0.452 ATP [cytoplasm] → 0.021 tRNA(Ala) [cytoplasm] + 0.904 GDP [cytoplasm] + 1.356 phosphate [cytoplasm] + 1.808 H+ [cytoplasm] + 0.007 tRNA(Cys) [cytoplasm] + 0.026 tRNA(Asp) [cytoplasm] + 0.023 tRNA(Glu) [cytoplasm] + 0.023 tRNA(Phe) [cytoplasm] + 0.023 tRNA(Gly) [cytoplasm] + 0.017 tRNA(His) [cytoplasm] + 0.039 tRNA(Ile) [cytoplasm] + 0.026 tRNA(Lys) [cytoplasm] + 0.041 tRNA(Leu) [cytoplasm] + 0.011 tRNA(Met) [cytoplasm] + 0.019 tRNA(Asn) [cytoplasm] + 0.017 tRNA(Pro) [cytoplasm] + 0.013 tRNA(Gln) [cytoplasm] + 0.021 tRNA(Arg) [cytoplasm] + 0.032 tRNA(Ser) [cytoplasm] + 0.033 tRNA(Thr) [cytoplasm] + 0.041 tRNA(Val) [cytoplasm] + 0.006 tRNA(Trp) [cytoplasm] + 0.013 tRNA(Tyr) [cytoplasm] + 0.452 capacity pm_translation [cytoplasm] + 0.452 ADP [cytoplasm] + 0.0226 capacity pm_folding [cytoplasm] + macromolecule YPL175W (P32363) [endoplasmic reticulum] | several | - | - | -
PROD_YPL183W_A: production reaction for YPL183W-A (µmol) | 0.006 Ala-tRNA(Ala) [cytoplasm] + 0.186 GTP [cytoplasm] + 0.372 H2O [cytoplasm] + 0.004 Cys-tRNA(Cys) [cytoplasm] + 0.001 Asp-tRNA(Asp) [cytoplasm] + 0.005 Phe-tRNA(Phe) [cytoplasm] + 0.003 Gly-tRNA(Gly) [cytoplasm] + 0.002 His-tRNA(His) [cytoplasm] + 0.003 Ile-tRNA(Ile) [cytoplasm] + 0.009 Lys-tRNA(Lys) [cytoplasm] + 0.009 Leu-tRNA(Leu) [cytoplasm] + 0.004 Met-tRNA(Met) [cytoplasm] + 0.003 Asn-tRNA(Asn) [cytoplasm] + 0.007 Pro-tRNA(Pro) [cytoplasm] + 0.004 Gln-tRNA(Gln) [cytoplasm] + 0.01 Arg-tRNA(Arg) [cytoplasm] + 0.006 Ser-tRNA(Ser) [cytoplasm] + 0.006 Thr-tRNA(Thr) [cytoplasm] + 0.008 Val-tRNA(Val) [cytoplasm] + 0.003 Tyr-tRNA(Tyr) [cytoplasm] + 0.186 ATP [cytoplasm] + 0.093 ATP [mitochondrion] + 0.093 H2O [mitochondrion] → 0.006 tRNA(Ala) [cytoplasm] + 0.186 GDP [cytoplasm] + 0.372 phosphate [cytoplasm] + 0.465 H+ [cytoplasm] + 0.004 tRNA(Cys) [cytoplasm] + 0.001 tRNA(Asp) [cytoplasm] + 0.005 tRNA(Phe) [cytoplasm] + 0.003 tRNA(Gly) [cytoplasm] + 0.002 tRNA(His) [cytoplasm] + 0.003 tRNA(Ile) [cytoplasm] + 0.009 tRNA(Lys) [cytoplasm] + 0.009 tRNA(Leu) [cytoplasm] + 0.004 tRNA(Met) [cytoplasm] + 0.003 tRNA(Asn) [cytoplasm] + 0.007 tRNA(Pro) [cytoplasm] + 0.004 tRNA(Gln) [cytoplasm] + 0.01 tRNA(Arg) [cytoplasm] + 0.006 tRNA(Ser) [cytoplasm] + 0.006 tRNA(Thr) [cytoplasm] + 0.008 tRNA(Val) [cytoplasm] + 0.003 tRNA(Tyr) [cytoplasm] + 0.093 capacity pm_translation [cytoplasm] + 0.186 ADP [cytoplasm] + 0.00465 capacity pm_folding [cytoplasm] + 0.00465 capacity pm_tom_translocation [cytoplasm] + 0.093 ADP [mitochondrion] + 0.093 phosphate [mitochondrion] + 0.093 H+ [mitochondrion] + 0.00465 capacity pm_tim23_translocation [cytoplasm] + macromolecule YPL183W-A (O14464) [mitochondrion] | several | - | - | -
PROD_YPL188W: production reaction for YPL188W (µmol) | 0.014 Ala-tRNA(Ala) [cytoplasm] + 0.828 GTP [cytoplasm] + 1.656 H2O [cytoplasm] + 0.004 Cys-tRNA(Cys) [cytoplasm] + 0.023 Asp-tRNA(Asp) [cytoplasm] + 0.017 Glu-tRNA(Glu) [cytoplasm] + 0.019 Phe-tRNA(Phe) [cytoplasm] + 0.023 Gly-tRNA(Gly) [cytoplasm] + 0.013 His-tRNA(His) [cytoplasm] + 0.029 Ile-tRNA(Ile) [cytoplasm] + 0.028 Lys-tRNA(Lys) [cytoplasm] + 0.04 Leu-tRNA(Leu) [cytoplasm] + 0.005 Met-tRNA(Met) [cytoplasm] + 0.025 Asn-tRNA(Asn) [cytoplasm] + 0.028 Pro-tRNA(Pro) [cytoplasm] + 0.014 Gln-tRNA(Gln) [cytoplasm] + 0.019 Arg-tRNA(Arg) [cytoplasm] + 0.04 Ser-tRNA(Ser) [cytoplasm] + 0.029 Thr-tRNA(Thr) [cytoplasm] + 0.031 Val-tRNA(Val) [cytoplasm] + 0.004 Trp-tRNA(Trp) [cytoplasm] + 0.009 Tyr-tRNA(Tyr) [cytoplasm] + 0.828 ATP [cytoplasm] + 0.414 ATP [mitochondrion] + 0.414 H2O [mitochondrion] → 0.014 tRNA(Ala) [cytoplasm] + 0.828 GDP [cytoplasm] + 1.656 phosphate [cytoplasm] + 2.07 H+ [cytoplasm] + 0.004 tRNA(Cys) [cytoplasm] + 0.023 tRNA(Asp) [cytoplasm] + 0.017 tRNA(Glu) [cytoplasm] + 0.019 tRNA(Phe) [cytoplasm] + 0.023 tRNA(Gly) [cytoplasm] + 0.013 tRNA(His) [cytoplasm] + 0.029 tRNA(Ile) [cytoplasm] + 0.028 tRNA(Lys) [cytoplasm] + 0.04 tRNA(Leu) [cytoplasm] + 0.005 tRNA(Met) [cytoplasm] + 0.025 tRNA(Asn) [cytoplasm] + 0.028 tRNA(Pro) [cytoplasm] + 0.014 tRNA(Gln) [cytoplasm] + 0.019 tRNA(Arg) [cytoplasm] + 0.04 tRNA(Ser) [cytoplasm] + 0.029 tRNA(Thr) [cytoplasm] + 0.031 tRNA(Val) [cytoplasm] + 0.004 tRNA(Trp) [cytoplasm] + 0.009 tRNA(Tyr) [cytoplasm] + 0.414 capacity pm_translation [cytoplasm] + 0.828 ADP [cytoplasm] + 0.0207 capacity pm_folding [cytoplasm] + 0.0207 capacity pm_tom_translocation [cytoplasm] + 0.414 ADP [mitochondrion] + 0.414 phosphate [mitochondrion] + 0.414 H+ [mitochondrion] + 0.0207 capacity pm_tim23_translocation [cytoplasm] + macromolecule YPL188W (Q06892) [mitochondrion] | several | - | - | -
V_EC_r_0772_iso3: r_0772_iso3_enzyme concentration (µmol) | macromolecule YPL188W (Q06892) [mitochondrion] + 0.21258 fwd efficiency r_0772_iso3_enzyme [cytoplasm] → 0.414 compartment density for m [mitochondrion] + 0.414 compartment density for cell [cell] | several | - | POS5 | -
V_EC_NADKm_iso3: NADKm_iso3_enzyme concentration (µmol) | macromolecule YPL188W (Q06892) [mitochondrion] + 0.4357 fwd efficiency NADKm_iso3_enzyme [cytoplasm] → 0.414 compartment density for m [mitochondrion] + 0.414 compartment density for cell [cell] | several | - | POS5 | -
PROD_YPL189W: production reaction for YPL189W (µmol) | 0.034 Ala-tRNA(Ala) [cytoplasm] + 1.218 GTP [cytoplasm] + 4.263 H2O [cytoplasm] + 0.009 Cys-tRNA(Cys) [cytoplasm] + 0.018 Asp-tRNA(Asp) [cytoplasm] + 0.023 Glu-tRNA(Glu) [cytoplasm] + 0.055 Phe-tRNA(Phe) [cytoplasm] + 0.026 Gly-tRNA(Gly) [cytoplasm] + 0.012 His-tRNA(His) [cytoplasm] + 0.055 Ile-tRNA(Ile) [cytoplasm] + 0.033 Lys-tRNA(Lys) [cytoplasm] + 0.068 Leu-tRNA(Leu) [cytoplasm] + 0.017 Met-tRNA(Met) [cytoplasm] + 0.037 Asn-tRNA(Asn) [cytoplasm] + 0.022 Pro-tRNA(Pro) [cytoplasm] + 0.015 Gln-tRNA(Gln) [cytoplasm] + 0.033 Arg-tRNA(Arg) [cytoplasm] + 0.047 Ser-tRNA(Ser) [cytoplasm] + 0.025 Thr-tRNA(Thr) [cytoplasm] + 0.035 Val-tRNA(Val) [cytoplasm] + 0.018 Trp-tRNA(Trp) [cytoplasm] + 0.027 Tyr-tRNA(Tyr) [cytoplasm] + 3.045 ATP [cytoplasm] + 0.001 GPI anchored protein (1 short and 1 long chain FAs) [endoplasmic reticulum] + 0.002 protein N-glycosylated [cell envelope] → 0.034 tRNA(Ala) [cytoplasm] + 1.218 GDP [cytoplasm] + 4.263 phosphate [cytoplasm] + 4.872 H+ [cytoplasm] + 0.009 tRNA(Cys) [cytoplasm] + 0.018 tRNA(Asp) [cytoplasm] + 0.023 tRNA(Glu) [cytoplasm] + 0.055 tRNA(Phe) [cytoplasm] + 0.026 tRNA(Gly) [cytoplasm] + 0.012 tRNA(His) [cytoplasm] + 0.055 tRNA(Ile) [cytoplasm] + 0.033 tRNA(Lys) [cytoplasm] + 0.068 tRNA(Leu) [cytoplasm] + 0.017 tRNA(Met) [cytoplasm] + 0.037 tRNA(Asn) [cytoplasm] + 0.022 tRNA(Pro) [cytoplasm] + 0.015 tRNA(Gln) [cytoplasm] + 0.033 tRNA(Arg) [cytoplasm] + 0.047 tRNA(Ser) [cytoplasm] + 0.025 tRNA(Thr) [cytoplasm] + 0.035 tRNA(Val) [cytoplasm] + 0.018 tRNA(Trp) [cytoplasm] + 0.027 tRNA(Tyr) [cytoplasm] + 0.609 capacity pm_translation [cytoplasm] + 3.045 ADP [cytoplasm] + 0.03045 capacity pm_folding [cytoplasm] + 0.003 protein [endoplasmic reticulum] + 0.609 capacity pm_secretion [cytoplasm] + macromolecule YPL189W (Q08929) [cell envelope] | several | - | - | -
V_EC_GLYCt2_iso3: GLYCt2_iso3_enzyme concentration (µmol) | macromolecule YPL189W (Q08929) [cell envelope] → 0.609 compartment density for ce [cell envelope] + 0.609 compartment density for cell [cell] | several | - | GUP2 | -